glucosinolate biosynthesis from phenylalanine in an organism or community that the file does not name
Subsystem of 380_genome (pavan-kumar-s/community_modelling), a genome-scale metabolic model of an organism or community that the file does not name. It holds 7 reactions and 7 genes.

1. L-Cysteine hydrogen-sulfide-lyase (deaminating; pyruvate-forming), EC 4.4.1.13, 4.4.1.6, 4.4.1.8
   H2O + L-Cysteine -> H+ + Pyruvate + NH3 + H2S  (cytosol)
   Genes: NODE_1_356157_355018 or NODE_15_29384_30526 or NODE_3_196268_197443 or NODE_4_200899_202125 or NODE_4_61558_62820 or NODE_5_191197_189989 or NODE_9_104973_106244
   KEGG R00782; MetaNetX MNXR96994

2. L-Cystine L-Cysteine-lyase (deaminating), EC 4.4.1.13, 4.4.1.6, 4.4.1.8
   H2O + L-Cystine <-> Pyruvate + NH3 + Thiocysteine  (cytosol)
   Genes: NODE_1_356157_355018 or NODE_15_29384_30526 or NODE_3_196268_197443 or NODE_4_200899_202125 or NODE_4_61558_62820 or NODE_5_191197_189989 or NODE_9_104973_106244
   KEGG R02408; MetaNetX MNXR96943

3. Cystathionine L-homocysteine-lyase (deaminating), EC 4.4.1.13, 4.4.1.6, 4.4.1.8
   H2O + Cystathionine -> Pyruvate + NH3 + Homocysteine  (cytosol)
   Genes: NODE_1_356157_355018 or NODE_15_29384_30526 or NODE_3_196268_197443 or NODE_4_200899_202125 or NODE_4_61558_62820 or NODE_5_191197_189989 or NODE_9_104973_106244

4. Selenocystathionine L-homocysteine-lyase (deaminating), EC 4.4.1.13, 4.4.1.6, 4.4.1.8
   H2O + Selenocystathionine -> Pyruvate + NH3 + Selenohomocysteine  (cytosol)
   Genes: NODE_1_356157_355018 or NODE_15_29384_30526 or NODE_3_196268_197443 or NODE_4_200899_202125 or NODE_4_61558_62820 or NODE_5_191197_189989 or NODE_9_104973_106244
   KEGG R04941; MetaNetX MNXR104316

5. S-Alkyl-L-cysteine alkylthiol-lyase (deaminating), EC 4.4.1.13, 4.4.1.6, 4.4.1.8
   H2O + H+ + S-Alkyl-L-cysteine -> Pyruvate + NH3 + Alkyl thiol  (cytosol)
   Genes: NODE_1_356157_355018 or NODE_15_29384_30526 or NODE_3_196268_197443 or NODE_4_200899_202125 or NODE_4_61558_62820 or NODE_5_191197_189989 or NODE_9_104973_106244
   KEGG R02953; MetaNetX MNXR107849

6. RS-CH2-CH(NH3+)COO- thiol-lyase (deaminating), EC 4.4.1.13, 4.4.1.6, 4.4.1.8
   H2O + H+ + S-Aryl-L-cysteine -> Pyruvate + NH3 + RSH  (cytosol)
   Genes: NODE_1_356157_355018 or NODE_15_29384_30526 or NODE_3_196268_197443 or NODE_4_200899_202125 or NODE_4_61558_62820 or NODE_5_191197_189989 or NODE_9_104973_106244
   KEGG R03528; MetaNetX MNXR108231

7. L-cystathionine L-homocysteine-lyase (deaminating; pyruvate-forming), EC 4.4.1.13, 4.4.1.6, 4.4.1.8
   H2O + (2R)-2-azaniumyl-4-{[(2R)-2-azaniumyl-2-carboxylatoethyl]sulfanyl}butanoate -> Pyruvate + NH3 + Homocysteine  (cytosol)
   Genes: NODE_1_356157_355018 or NODE_15_29384_30526 or NODE_3_196268_197443 or NODE_4_200899_202125 or NODE_4_61558_62820 or NODE_5_191197_189989 or NODE_9_104973_106244